One subsystem of AGORA2 Escherichia coli B093, a genome-scale metabolic model of Escherichia coli B093, version 2.01: 4 reactions and 5 genes.

- H2O + N-Methyl-2-oxoglutaramate <=> 2-Oxoglutarate + methylammonium in the cytosol. N-Methyl-2-oxoglutaramate methylamidohydrolase, encoded by ESNG_RS05635.
- p-Hydroxyphenylethanolamine <=> (4-hydroxyphenyl)acetaldehyde + Ammonium in the cytosol. Octopamine hydro-lyase (deaminating), encoded by ESNG_RS12240 or WP_001361551.1.
- FAD + H2O + trimethylamine => FADH2 + H+ + Trimethylamine N-oxide in the cytosol. NADH:trimethylamine-N-oxide oxidoreductase, irreversible, encoded by ESNG_RS16820 or ESNG_RS14200.
- 2 H+ + NADH + Trimethylamine N-oxide => H2O + NAD+ + trimethylamine in the cytosol. NADH:trimethylamine-N-oxide oxidorductase, irreversible, encoded by ESNG_RS14200 or ESNG_RS16820.

Genes: ESNG_RS16820, ESNG_RS14200, ESNG_RS05635, ESNG_RS12240, WP_001361551.1

Subsystem: Primary amine metabolism